model (SysBioChalmers/EnzymeConstrained_humanModels): Eicosanoid metabolism
Organism: Homo sapiens
19 reactions and 34 genes.

1. HMR_8545, EC 1.13.11.-
   arachidonate + O2 => 12(R)-HPETE  (cytosol)
   Genes: ALOX12B

2. HMR_8546
   (13E)-11alpha-hydroxy-9,15-dioxoprost-13-enoate + H+ + NADPH <=> NADP+ + prostaglandin E1  (cytosol)
   Genes: DHRS4 or CBR1 or CBR3

3. HMR_8548, EC 2.3.2.2
   H2O + leukotriene C4 <=> glutamate + LTD4  (endoplasmic reticulum)
   Genes: GGT5 or GGT1 or GGT7 or ENSG00000133475 or GGTLC1 or GGT6

4. HMR_8554, EC 1.14.14.1
   arachidonate + H+ + NADPH + O2 => 12-hydroxy-arachidonate + H2O + NADP+  (endoplasmic reticulum)
   Genes: CYP2F1

5. HMR_8555, EC 1.14.14.1
   arachidonate + H+ + NADPH + O2 => 18-hydroxy-arachidonate + H2O + NADP+  (endoplasmic reticulum)
   Genes: CYP4F8

6. HMR_8556, EC 1.14.14.1
   arachidonate + H+ + NADPH + O2 => 10-HETE + H2O + NADP+  (endoplasmic reticulum)
   Genes: CYP4F12

7. HMR_8557, EC 1.14.99.1
   arachidonate + H+ + NADPH + 2 O2 => H2O + NADP+ + prostaglandin H2  (cytosol)
   Genes: PTGS2 or PTGS1

8. HMR_8558, EC 1.14.99.1
   arachidonate + H+ + NADPH + 2 O2 => H2O + NADP+ + prostaglandin H2  (endoplasmic reticulum)
   Genes: PTGS2 or PTGS1

9. HMR_8559, EC 5.3.99.2
   prostaglandin D2 <=> prostaglandin H2  (endoplasmic reticulum)
   Genes: PTGDS or HPGDS

10. HMR_8560, EC 5.3.99.3
   prostaglandin E2 <=> prostaglandin H2  (endoplasmic reticulum)
   Genes: PTGES3 or PTGES2 or PTGES

11. Long-Chain-Fatty-Acid- Coenzyme A Ligase (RE3335M), EC 6.2.1.3
   6,7-dihydro-5-oxo-12-epi-LTB4 + ATP + CoA <=> 5-oxo-12(R)-hydroxy-eicosa-(8E,10E,14Z)-trienoyl-CoA + AMP + PPi  (mitochondria)
   Genes: ACSL4 or ACSL3 or ACSL1 or ACSL6 or ACSL5
   Evidence: PMID 9784915

12. Long-Chain-Fatty-Acid- Coenzyme A Ligase (RE3335R), EC 6.2.1.3
   6,7-dihydro-5-oxo-12-epi-LTB4 + ATP + CoA <=> 5-oxo-12(R)-hydroxy-eicosa-(8E,10E,14Z)-trienoyl-CoA + AMP + PPi  (endoplasmic reticulum)
   Genes: ACSL4 or ACSL3 or SLC27A2 or ACSL1 or ACSL6 or ACSL5
   Evidence: PMID 9784915

13. Long-Chain-Fatty-Acid- Coenzyme A Ligase (RE3335X), EC 6.2.1.3
   6,7-dihydro-5-oxo-12-epi-LTB4 + ATP + CoA <=> 5-oxo-12(R)-hydroxy-eicosa-(8E,10E,14Z)-trienoyl-CoA + AMP + PPi  (peroxisome)
   Genes: ACSL4 or ACSL3 or SLC27A2 or ACSL1 or ACSL6 or ACSL5
   Evidence: PMID 9784915

14. Leukotriene-B4 20-Monooxygenase (RE3434R), EC 1.14.13.30
   H+ + NADPH + O2 + 10,11-dihydro-12-epi-LTB4 => 20-OH-10,11-dihydro-LTB4 + H2O + NADP+  (endoplasmic reticulum)
   Genes: CYP4F22 or CYP4F2 or CYP4F3
   Evidence: PMID 8244977, 9862787

15. Long-Chain-Fatty-Acid- Coenzyme A Ligase (RE3446M), EC 6.2.1.3
   10,11-dihydro-12-epi-LTB4 + ATP + CoA <=> 10,11-dihydro-LTB4-CoA + AMP + PPi  (mitochondria)
   Genes: ACSL4 or ACSL3 or ACSL1 or ACSL6 or ACSL5
   Evidence: PMID 9784915

16. Long-Chain-Fatty-Acid- Coenzyme A Ligase (RE3446R), EC 6.2.1.3
   ATP + CoA + 10,11-dihydro-12-epi-LTB4 <=> 10,11-dihydro-LTB4-CoA + AMP + PPi  (endoplasmic reticulum)
   Genes: ACSL4 or ACSL3 or SLC27A2 or ACSL1 or ACSL6 or ACSL5
   Evidence: PMID 9784915

17. Long-Chain-Fatty-Acid- Coenzyme A Ligase (RE3446X), EC 6.2.1.3
   10,11-dihydro-12-epi-LTB4 + ATP + CoA <=> 10,11-dihydro-LTB4-CoA + AMP + PPi  (peroxisome)
   Genes: ACSL4 or ACSL3 or SLC27A2 or ACSL1 or ACSL6 or ACSL5
   Evidence: PMID 9784915

18. Acyl Coenzyme A Oxidase (RE3580X), EC 1.3.3.6
   O2 + omega-COOH-dinor-LTE4-CoA => 18-COOH-(16E)-dinor-LTE5-CoA + H2O2  (peroxisome)
   Genes: ACAA1 or ACOX3 or ACOX1 or ACOX2
   Evidence: PMID 12054595

19. Formation of 15-Keto-Prostaglandin F2A (15KPROSTGF2c), EC 1.1.1.141, 1.1.1.196
   NAD+ + prostaglandin F2alpha <=> H+ + NADH + 15-Keto-Prostaglandin F2A  (cytosol)
   Genes: HPGD
   Evidence: PMID 21962087